# ABC transporters - Bifidobacterium animalis subsp. lactis Bl12
KEGG pathway bani02010
Organism: Bifidobacterium animalis subsp. lactis Bl12 (Prokaryotes > Bacteria > Actinomycetota > Bifidobacterium)
Genes are placed on KEGG's reference pathway by orthology. The organism may not use every step.
Class: Environmental Information Processing > Membrane transport

Interactions and regulation (reference wiring, genes placed by orthology):
  Key: -> activation, -| inhibition, => induced expression, =| repressed expression, --- binding, -+- dissociation, ..> indirect effect, -/- lost interaction, ... state change.
  Orthophosphate is linked to the complex of pstB + pstA + pstC + BL12_01725 [pstS] (relation type not given)
  Alkanesulfonate is linked to the complex of BL12_05090 [ssuB] + BL12_05080 [ssuC] + BL12_05085 [ssuA] (relation type not given)
  L-Glutamate is linked to the complex of BL12_03355 [gluA] + BL12_03370 [gluD] + BL12_03365 [gluC] + BL12_03360 [gluB]/BL12_03765 [gluB] (relation type not given)
  Maltose/Maltodextrin is linked to ugpC (relation type not given)
  Galactose oligosaccharide/Cyclomaltodextrin/Maltodextrin is linked to the complex of ugpC + BL12_07775 [ganQ] + BL12_07780 [ganP] + BL12_07785 [cycB] (relation type not given)
  L-Valine/L-Leucine/L-Isoleucine is linked to the complex of BL12_00675 [livF] + BL12_00670 [livG] + BL12_00665 [livM] + BL12_00660 [livH] + BL12_00680 [livK]/BL12_00880 [livK] (relation type not given)
  Melibiose/Raffinose/Isomaltotriose is linked to the complex of ugpC + BL12_02600 [msmG]/BL12_07940 [msmG] + BL12_02595 [msmF]/BL12_07945 [msmF] + BL12_02590 [msmE]/BL12_07950 [msmE] (relation type not given)
  Mannitol/D-Sorbitol is linked to ugpC (relation type not given)
  D-Methionine is linked to the complex of BL12_05420 [metN]/BL12_06380 [metN] + BL12_05415 [metI]/BL12_06375 [metI] + BL12_05425 [metQ]/BL12_06385 [metQ] (relation type not given)
  Sucrose/Maltose/alpha,alpha-Trehalose is linked to ugpC (relation type not given)
  Oligopeptide is linked to the complex of BL12_05715 [oppF] + BL12_05720 [oppC] + BL12_05725 [oppB] + BL12_05730 [oppA]/BL12_06450 [oppA] (relation type not given)
  Cellobiose is linked to the complex of ugpC + BL12_07110 [cebG] (relation type not given)
  alpha-1,5-L-Arabinobiose/alpha-1,5-L-Arabinotriose/alpha-1,5-L-Arabinotetraose is linked to ugpC (relation type not given)
  Chitobiose is linked to ugpC (relation type not given)
  D-Glucose/D-Mannose is linked to ugpC (relation type not given)
  Zinc cation is linked to BL12_00915 [znuA] (relation type not given)
  Biotin is linked to the complex of BL12_03465 [bioM] + BL12_01580 [bioY] (relation type not given)
  Biotin is linked to the complex of BL12_00905 [ecfT]/BL12_05285 [ecfT] + BL12_01580 [bioY] (relation type not given)

Genes:
  BL12_05085: NrtA/SsuA/CpmA family ABC transporter substrate-binding protein [K15553]
  BL12_05080: ABC transporter permease [K15554]
  BL12_05090: ABC transporter ATP-binding protein [K15555; EC 7.6.2.14]
  ugpC (BL12_08005): sn-glycerol-3-phosphate ABC transporter ATP-binding protein UgpC [K10112; EC 7.5.2.-]
  BL12_07785: extracellular solute-binding protein [K15770]
  BL12_07780: sugar ABC transporter permease [K15771]
  BL12_07775: sugar ABC transporter permease [K15772]
  BL12_02590: extracellular solute-binding protein [K10117]
  BL12_07950: ABC transporter substrate-binding protein [K10117]
  BL12_02595: sugar ABC transporter permease [K10118]
  BL12_07945: sugar ABC transporter permease [K10118]
  BL12_02600: carbohydrate ABC transporter permease [K10119]
  BL12_07940: carbohydrate ABC transporter permease [K10119]
  BL12_07110: carbohydrate ABC transporter permease [K10242]
  BL12_01725: phosphate ABC transporter substrate-binding protein PstS [K02040]
  pstC (BL12_01730): phosphate ABC transporter permease subunit PstC [K02037]
  pstA (BL12_01735): phosphate ABC transporter permease PstA [K02038]
  pstB (BL12_01740): phosphate ABC transporter ATP-binding protein PstB [K02036; EC 7.3.2.1]
  BL12_03360: glutamate ABC transporter substrate-binding protein [K10005]
  BL12_03765: transporter substrate-binding domain-containing protein [K10005]
  BL12_03365: ABC transporter permease subunit [K10006]
  BL12_03370: amino acid ABC transporter permease [K10007]
  BL12_03355: amino acid ABC transporter ATP-binding protein [K10008; EC 7.4.2.1]
  BL12_00680: ABC transporter substrate-binding protein [K01999]
  BL12_00880: ABC transporter substrate-binding protein [K01999]
  BL12_00660: branched-chain amino acid ABC transporter permease [K01997]
  BL12_00665: branched-chain amino acid ABC transporter permease [K01998]
  BL12_00670: ABC transporter ATP-binding protein [K01995]
  BL12_00675: ABC transporter ATP-binding protein [K01996]
  BL12_05425: MetQ/NlpA family ABC transporter substrate-binding protein [K02073]
  BL12_06385: MetQ/NlpA family ABC transporter substrate-binding protein [K02073]
  BL12_05415: methionine ABC transporter permease [K02072]
  BL12_06375: methionine ABC transporter permease [K02072]
  BL12_05420: methionine ABC transporter ATP-binding protein [K02071]
  BL12_06380: ATP-binding cassette domain-containing protein [K02071]
  BL12_05730: ABC transporter substrate-binding protein [K15580]
  BL12_06450: ABC transporter substrate-binding protein [K15580]
  BL12_05725: ABC transporter permease [K15581]
  BL12_05720: ABC transporter permease [K15582]
  BL12_05715: ABC transporter ATP-binding protein [K10823, K15583]
  BL12_00915: ZinT/AdcA family metal-binding protein [K09815]
  BL12_01580: biotin transporter BioY [K03523]
  BL12_03465: ATP-binding cassette domain-containing protein [K16784; EC 7.6.2.-]
  BL12_00905: energy-coupling factor transporter transmembrane component T [K16785]
  BL12_05285: energy-coupling factor transporter transmembrane component T [K16785]
  ftsX (BL12_02740): permease-like cell division protein FtsX [K09811]
  ftsE (BL12_02735): cell division ATP-binding protein FtsE [K09812]
  BL12_07670: ABC transporter ATP-binding protein [K18889]
  BL12_07665: ABC transporter ATP-binding protein [K18890]
  BL12_00850: ABC transporter ATP-binding protein [K18887]
  BL12_06500: ABC transporter ATP-binding protein [K18887]
  BL12_00855: ABC transporter ATP-binding protein [K18888]
  BL12_06495: ABC transporter ATP-binding protein [K18888]
  BL12_07040: ATP-binding cassette domain-containing protein [K16014]
